glycerol degradation I in an organism or community that the file does not name
Subsystem of filtered-Reactions.tbl (DriesClose/Validation-PaRMMoSaHN), a genome-scale metabolic model of an organism or community that the file does not name. It holds 8 reactions and 4 genes.

- ATP + Glycerol => H+ + ADP + Glycerol-3-phosphate in the cytosol. ATP:glycerol 3-phosphotransferase (EC 2.7.1.30), encoded by MAHDIM_07120 or MAHDIM_08205 or MAHDIM_12415.
- Glycerol-3-phosphate + Menaquinone 7 => Glycerone-phosphate + mql7 in the cytosol. glycerol-3-phosphate dehydrogenase (menaquinone 7) (EC 1.1.5.3), encoded by MAHDIM_07115.
- Glycerol-3-phosphate + Ubiquinone-8 => Glycerone-phosphate + Ubiquinol-8 in the cytosol. sn-glycerol 3-phosphate:ubiquinone-8 oxidoreductase (EC 1.1.5.3), encoded by MAHDIM_07115.
- Glycerol-3-phosphate + Menaquinone 8 => Glycerone-phosphate + Menaquinol 8 in the cytosol. glycerol-3-phosphate dehydrogenase (menaquinone-8) (EC 1.1.5.3), encoded by MAHDIM_07115.
- Glycerol-3-phosphate + 2-Demethylmenaquinone 8 => Glycerone-phosphate + 2-Demethylmenaquinol 8 in the cytosol. anaerobic glycerol-3-phosphate dehydrogenase (EC 1.1.5.3), encoded by MAHDIM_07115.
- Glycerol-3-phosphate + methylmenaquinone 7 => Glycerone-phosphate + methymenaquinol 7 in the cytosol. glycerol-3-phosphate dehydrogenase (methylmenaquinone 7) (EC 1.1.5.3), encoded by MAHDIM_07115.
- Glycerol-3-phosphate + Q => Glycerone-phosphate + QH2 in the cytosol. sn-glycerol 3-phosphate:ubiquinone oxidoreductase (EC 1.1.5.3), encoded by MAHDIM_07115.
- Glycerol-3-phosphate + Chinone => Glycerone-phosphate + Quinol in the cytosol. sn-glycerol 3-phosphate:quinone oxidoreductase (EC 1.1.5.3), encoded by MAHDIM_07115.